Burkholderia.gladioli_4_model (LanCong07/maize): Starch and sucrose metabolism
Organism: Burkholderia gladioli
3 reactions and 1 gene.
The model file names no subsystems; reactions are grouped by the subsystem or pathway that their identifiers have in BiGG, VMH, KEGG or MetaCyc, so a group may be only a fragment of its pathway.

1. RXN-12960
   ATP + Maltose <-> ADP + H+ + Alpha-maltose 1-phosphate  (cytosol)
   Genes: bin2_fa_18

2. Maltosyltransferase  4 units specific
   2 Alpha-maltose 1-phosphate -> Glycogen 4 units linear glucan + 2 Phosphate  (cytosol)

3. Glycogen phosphorylase  4 units
   Glycogen 4 units linear glucan + 4 Phosphate -> 4 D-Glucose 1-phosphate  (cytosol)